. (ModelSEED/MicrobiomeNotebooks): genome-scale metabolic model of an organism or community that the file does not name
File Ethanoligens-harbinense-YUAN-3 in the GitHub repository ModelSEED/MicrobiomeNotebooks.

The model has 1000 reactions, 969 metabolites and 687 genes. Metabolites by compartment: cytosol 896, extracellular 73.
The model file names no subsystems; reactions are grouped by the subsystem or pathway that their identifiers have in BiGG, VMH, KEGG or MetaCyc, so a group may be only a fragment of its pathway.

Subsystems (reactions, genes):
- Reactions with no subsystem: 209, 204
- Transport: 77, 101
- Exchange and demand reactions: 77, 0
- Purine metabolism: 62, 42
- Pyrimidine metabolism: 61, 33
- Fatty acid biosynthesis: 37, 14
- Galactose metabolism: 23, 14
- Arginine and proline metabolism: 21, 29
- Cysteine and methionine metabolism: 19, 22
- Phenylalanine, tyrosine and tryptophan biosynthesis: 19, 18
- Glycolysis / Gluconeogenesis: 17, 29
- Nicotinate and nicotinamide metabolism: 16, 13
- Glycine, serine and threonine metabolism: 15, 19
- Alanine, aspartate and glutamate metabolism: 14, 22
- Valine, leucine and isoleucine biosynthesis: 14, 11
- Folate biosynthesis: 13, 8
- Pantothenate and CoA biosynthesis: 13, 10
- Lysine biosynthesis: 12, 11
- Amino sugar and nucleotide sugar metabolism: 12, 10
- Histidine metabolism: 11, 15
- Methane metabolism: 10, 4
- Riboflavin metabolism: 10, 5
- One carbon pool by folate: 10, 7
- Fatty Acid Degradation: 10, 2
- Starch and sucrose metabolism: 9, 9
- Porphyrin and chlorophyll metabolism: 9, 3
- Terpenoid backbone biosynthesis: 9, 6
- Glycerophospholipid metabolism: 9, 2
- Fructose and mannose metabolism: 8, 11
- Lysine degradation: 8, 5
- biotin biosynthesis I: 8, 6
- Peptidoglycan biosynthesis: 7, 7
- Thiamine metabolism: 7, 5
- Citrate cycle (TCA cycle): 7, 9
- Pentose phosphate pathway: 7, 12
- Streptomycin biosynthesis: 6, 5
- Fatty acid elongation: 6, 1
- Vitamin B6 metabolism: 6, 5
- methanofuran biosynthesis: 6, 0
- Benzoate degradation: 5, 2
- Nitrogen metabolism: 5, 8
- Propanoate metabolism: 5, 8
- Pyruvate metabolism: 5, 5
- Valine, leucine and isoleucine degradation: 4, 2
- molybdenum cofactor biosynthesis: 4, 5
- beta-Alanine metabolism: 4, 3
- archaetidylserine and archaetidylethanolamine biosynthesis: 4, 0
- Pentose and glucuronate interconversions: 3, 2
- Glycerolipid metabolism: 3, 8
- Taurine and hypotaurine metabolism: 3, 2
- Phenylalanine metabolism: 3, 12
- D-Glutamine and D-glutamate metabolism: 3, 3
- Carbon fixation in photosynthetic organisms: 2, 4
- Glyoxylate and dicarboxylate metabolism: 2, 6
- Biotin metabolism: 2, 2
- Glutathione metabolism: 2, 4
- Tyrosine metabolism: 2, 1
- D-Alanine metabolism: 2, 3
- enterobacterial common antigen biosynthesis: 2, 2
- thiazole biosynthesis II (aerobic bacteria): 2, 2
- thiazole biosynthesis I (facultative anaerobic bacteria): 2, 3
- coenzyme M biosynthesis I: 2, 0
- Ascorbate and aldarate metabolism: 2, 0
- archaetidylinositol biosynthesis: 2, 0
- Biosynthesis of siderophore group nonribosomal peptides: 1, 1
- S-adenosyl-L-methionine cycle I: 1, 1
- (aminomethyl)phosphonate degradation: 1, 1
- poly(ribitol phosphate) wall teichoic acid biosynthesis I (B. subtilis): 1, 1
- ketogluconate metabolism: 1, 1
- L-lysine biosynthesis I: 1, 1
- superoxide radicals degradation: 1, 1
- superpathway of chorismate metabolism: 1, 1
- Ubiquinone and other terpenoid-quinone biosynthesis: 1, 7
- rubber biosynthesis: 1, 1
- glycerol degradation V: 1, 5
- aerobic respiration I (cytochrome c): 1, 1
- Sulfur metabolism: 1, 3
- Lipopolysaccharide biosynthesis: 1, 2
- 9-decynoate biosynthesis: 1, 2
- sedoheptulose bisphosphate bypass: 1, 1
- lactate biosynthesis (archaea): 1, 1
- pyruvate fermentation to acetate and lactate I: 1, 1
- superpathway of branched chain amino acid biosynthesis: 1, 1
- ATP biosynthesis: 1, 9
- thiamine diphosphate biosynthesis I (E. coli): 1, 1
- methylerythritol phosphate pathway I: 1, 1
- Entner-Doudoroff pathway III (semi-phosphorylative): 1, 2
- thioredoxin pathway: 1, 1
- glycogen degradation I: 1, 2
- thiazole component of thiamine diphosphate biosynthesis I: 1, 4
- tetrahydromethanopterin biosynthesis: 1, 1
- phosphopantothenate biosynthesis III (archaebacteria): 1, 1
- Tryptophan metabolism: 1, 0
- aminopropanol phosphate biosynthesis II: 1, 0
- L-lysine degradation VII: 1, 0

Biomass reaction GramNegativeBiomass: 0.0332 DNA + 0.6256 Protein + 0.2202 mRNA + 0.00548423 CoM + 0.00548423 5-O-({[(2S)-1-{[(1S)-1-carboxylato-4-{[(1S)-1-carboxylato-4-{[(1S)-1,3-dicarboxylatopropyl]amino}-4-oxobutyl]amino}-4-oxobutyl]amino}-1-oxopropan-2-yl]oxy}phosphinato)-1-deoxy-1-(8-hydroxy-2,4-dioxo-2H-pyrimido[4,5-b]quinolin-3-id-10(4H)-yl)-D-ribitol + 0.00548423 Calomide + 0.00548423 HTP + 0.00548423 Tetrahydrofolate + 0.00548423 Acetyl-CoA + 0.00548423 CoA + 0.00548423 NAD + 0.00548423 NADH + 0.00548423 NADP + 0.00548423 NADPH + 0.00548423 Succinyl-CoA + 0.00548423 methanofuran b + 0.00548423 Putrescine + 0.00548423 Spermidine + 0.00548423 ACP + 0.0106068 2,3-bis-O-geranylgeranyl-sn-glycero-1-phosphoethanolamine + 0.0106068 (2S)-2,3-bis{[(3R,7R,11R)-3,7,11,15-tetramethylhexadecyl]oxy}propyl (1S,2R,3S,4S,5R,6R)-2,3,4,6-tetrahydroxy-5-(phosphonatooxy)cyclohexyl phosphate + 0.0106068 2,3-O-diphytanyl-sn-glycero-1-phospho-myo-inositol + 0.0106068 2,3-O-phytanyl-sn-glycero-1-phosphoethanolamine + 0.0106068 (2S,8S,12E,16E,20E)-2-azaniumyl-13,17,21,25-tetramethyl-5-oxido-8-{[(2E,6E,10E)-3,7,11,15-tetramethylhexadeca-2,6,10,14-tetraen-1-yl]oxy}-4,6,10-trioxa-5-phosphahexacosa-12,16,20,24-tetraen-1-oate 5-oxide + 0.0106068 (2S,8S,13R,17R,21R)-2-azaniumyl-13,17,21,25-tetramethyl-5-oxido-8-{[(3R,7R,11R)-3,7,11,15-tetramethylhexadecyl]oxy}-4,6,10-trioxa-5-phosphahexacosan-1-oate 5-oxide + 0.00432681 UDP-glucose + 0.00432681 UDP-galactose + 0.00432681 UDP-N-acetyl-D-galactosamine + 0.00432681 UDPglucuronate + 40 ATP + 40 H2O => 0.00548423 Dimethylbenzimidazole + 0.00548423 Cobinamide + 39.9945 ADP + 0.00548423 apo-ACP + 39.9945 Phosphate + 40 H+ + Biomass